Acarbose and validamycin biosynthesis - Aeromonas salmonicida O23A
KEGG pathway aeo00525
Organism: Aeromonas salmonicida O23A (Prokaryotes > Bacteria > other Gammaproteobacteria > Aeromonas)
Projected from a reference pathway through KEGG orthologs, so not all of it need apply to this organism.
Class: Metabolism > Biosynthesis of other secondary metabolites

Reactions:
* D-Glucose 1-phosphate => dTDP-glucose. dTTP + D-Glucose 1-phosphate <=> Diphosphate + dTDP-glucose (R02328, EC 2.7.7.24). Catalysed by glucose-1-phosphate thymidylyltransferase: O23A_p0654.
* dTDP-glucose => dTDP-4-oxo-6-deoxy-D-glucose. dTDP-glucose <=> dTDP-4-oxo-6-deoxy-D-glucose + H2O (R06513, EC 4.2.1.46). Catalysed by dTDP-glucose 4,6-dehydratase: O23A_p0653.

Compounds on the reference map, across all species:
D-Glucose 1-phosphate; dTDP-glucose; dTDP-4-amino-4,6-dideoxy-D-glucose; Acarbose; dTDP-4-oxo-6-deoxy-D-glucose; Validamycin A; 2-epi-5-epi-Valiolone; 2-epi-5-epi-Valiolone 7-phosphate; 5-epi-Valiolone 7-phosphate; 5-epi-Valiolone; 2-Keto-5-epi-valiolone; Valienone; Valienone 7-phosphate; Salbostatin; Cetoniacytone A; Validoxylamine A; alpha-D-Sedoheptulopyranose 7-phosphate; Acarbose 7IV-phosphate; 5-epi-Valiolol 7-phosphate; 1-epi-Valienol 7-phosphate; 1,7-Diphospho-1-epi-valienol; NDP-1-epi-valienol 7-phosphate; dTDP-acarviose-7-phosphate; 1-epi-Valienol 1-phosphate; NDP-1-epi-valienol; Salbostatin 6'-phosphate; Validamine 7-phosphate; Validone 7-phosphate; Validoxylamine A 7'-phosphate; 2-Amino-5-epi-valiolone; 2-Aminovalienone; Cetoniacytone B; Validamycin B; Valienol 1-phosphate; GDP-valienol; Valienol 7-phosphate

Related pathways:
* Pentose phosphate pathway; Amino sugar and nucleotide sugar metabolism
